One subsystem of LF82 (PaulineGHG/aucomana), a genome-scale metabolic model of an organism or community that the file does not name: 6 reactions and 11 genes.

- NADP+ + L-aspartate 4-semialdehyde + phosphate <-> L-aspartyl-4-phosphate + NADPH + H+ in the cytosol. Aspartate-semialdehyde dehydrogenase, encoded by (LF82_2385) or (LF82_0161).
- L-aspartate + ATP -> L-aspartyl-4-phosphate + ADP in the cytosol. bifunctional aspartokinase/homoserine dehydrogenase II, encoded by (LF82_1239) or (LF82_2259) or (LF82_1327) or (LF82_0592).
- L,L-diaminopimelate <-> meso-diaminopimelate in the cytosol. Diaminopimelate epimerase, encoded by LF82_0441.
- meso-diaminopimelate + H+ -> L-lysine + CO2 in the cytosol. Diaminopimelate decarboxylase, encoded by LF82_1238.
- pyruvate + L-aspartate 4-semialdehyde -> (2S,4S)-4-hydroxy-2,3,4,5-tetrahydrodipicolinate + H2O + H+ in the cytosol. Dihydrodipicolinate synthase, encoded by (LF82_0437) or (LF82_077).
- (2S,4S)-4-hydroxy-2,3,4,5-tetrahydrodipicolinate + NAD(P)H + H+ -> (S)-2,3,4,5-tetrahydrodipicolinate + NAD(P)+ + H2O in the cytosol. Dihydrodipicolinate reductase, encoded by LF82_0438.

Subsystem: L-lysine biosynthesis VI